# Fatty acid metabolism - Pseudogemmatithrix spongiicola
KEGG pathway pspc01212
Organism: Pseudogemmatithrix spongiicola (Prokaryotes > Bacteria > Gemmatimonadota > Pseudogemmatithrix)
Genes are placed on KEGG's reference pathway by orthology. The organism may not use every step.
Only part of this genome's gene assignments is listed here.
Class: Pathway map

beta-Oxidation (module M00087, complete in this genome):
1) Palmitoyl-CoA => trans-Hexadec-2-enoyl-CoA. Reaction R01279.
2) trans-Hexadec-2-enoyl-CoA <=> (S)-3-Hydroxyhexadecanoyl-CoA. (S)-3-Hydroxyhexadecanoyl-CoA <=> trans-Hexadec-2-enoyl-CoA + H2O (R04738, EC 4.2.1.17). Catalysed by 3-hydroxyacyl-CoA dehydrogenase / enoyl-CoA hydratase / 3-hydroxybutyryl-CoA epimerase: fadJ (Strain318_002678).
3) (S)-3-Hydroxyhexadecanoyl-CoA <=> 3-Oxopalmitoyl-CoA. (S)-3-Hydroxyhexadecanoyl-CoA + NAD+ <=> 3-Oxopalmitoyl-CoA + NADH + H+ (R04737, EC 1.1.1.35). Catalysed by 3-hydroxyacyl-CoA dehydrogenase / enoyl-CoA hydratase / 3-hydroxybutyryl-CoA epimerase: fadJ; 3-hydroxyacyl-CoA dehydrogenase: Strain318_000192.
4) 3-Oxopalmitoyl-CoA <=> Tetradecanoyl-CoA + Acetyl-CoA. Reaction R03991.
5) Tetradecanoyl-CoA => trans-Tetradec-2-enoyl-CoA. Reaction R03990.
6) trans-Tetradec-2-enoyl-CoA <=> (S)-3-Hydroxytetradecanoyl-CoA. (S)-3-Hydroxytetradecanoyl-CoA <=> trans-Tetradec-2-enoyl-CoA + H2O (R04740, EC 4.2.1.17). Catalysed by 3-hydroxyacyl-CoA dehydrogenase / enoyl-CoA hydratase / 3-hydroxybutyryl-CoA epimerase: fadJ.
7) (S)-3-Hydroxytetradecanoyl-CoA <=> 3-Oxotetradecanoyl-CoA. (S)-3-Hydroxytetradecanoyl-CoA + NAD+ <=> 3-Oxotetradecanoyl-CoA + NADH (R04739, EC 1.1.1.35). Catalysed by 3-hydroxyacyl-CoA dehydrogenase / enoyl-CoA hydratase / 3-hydroxybutyryl-CoA epimerase: fadJ; 3-hydroxyacyl-CoA dehydrogenase: Strain318_000192.
8) 3-Oxotetradecanoyl-CoA <=> Lauroyl-CoA + Acetyl-CoA. Reaction R03858.
9) Lauroyl-CoA => 2-trans-Dodecenoyl-CoA. Reaction R03857.
10) 2-trans-Dodecenoyl-CoA <=> (S)-3-Hydroxydodecanoyl-CoA. (S)-3-Hydroxydodecanoyl-CoA <=> 2-trans-Dodecenoyl-CoA + H2O (R04170, EC 4.2.1.17). Catalysed by 3-hydroxyacyl-CoA dehydrogenase / enoyl-CoA hydratase / 3-hydroxybutyryl-CoA epimerase: fadJ.
11) (S)-3-Hydroxydodecanoyl-CoA <=> 3-Oxododecanoyl-CoA. (S)-3-Hydroxydodecanoyl-CoA + NAD+ <=> 3-Oxododecanoyl-CoA + NADH + H+ (R04741, EC 1.1.1.35). Catalysed by 3-hydroxyacyl-CoA dehydrogenase / enoyl-CoA hydratase / 3-hydroxybutyryl-CoA epimerase: fadJ; 3-hydroxyacyl-CoA dehydrogenase: Strain318_000192.
12) 3-Oxododecanoyl-CoA <=> Decanoyl-CoA + Acetyl-CoA. Reaction R04742.
13) Decanoyl-CoA => trans-Dec-2-enoyl-CoA. Reaction R04754.
14) trans-Dec-2-enoyl-CoA <=> (S)-Hydroxydecanoyl-CoA. (S)-Hydroxydecanoyl-CoA <=> trans-Dec-2-enoyl-CoA + H2O (R04744, EC 4.2.1.17). Catalysed by 3-hydroxyacyl-CoA dehydrogenase / enoyl-CoA hydratase / 3-hydroxybutyryl-CoA epimerase: fadJ.
15) (S)-Hydroxydecanoyl-CoA <=> 3-Oxodecanoyl-CoA. (S)-Hydroxydecanoyl-CoA + NAD+ <=> 3-Oxodecanoyl-CoA + NADH + H+ (R04743, EC 1.1.1.35). Catalysed by 3-hydroxyacyl-CoA dehydrogenase: Strain318_000192.
16) 3-Oxodecanoyl-CoA <=> Octanoyl-CoA + Acetyl-CoA. Reaction R03778.
17) Octanoyl-CoA => trans-Oct-2-enoyl-CoA. Reaction R03777.
18) trans-Oct-2-enoyl-CoA <=> (S)-3-Hydroxyoctanoyl-CoA. (S)-3-Hydroxyoctanoyl-CoA <=> trans-Oct-2-enoyl-CoA + H2O (R04746, EC 4.2.1.17). Catalysed by 3-hydroxyacyl-CoA dehydrogenase / enoyl-CoA hydratase / 3-hydroxybutyryl-CoA epimerase: fadJ.
19) (S)-3-Hydroxyoctanoyl-CoA <=> 3-Oxooctanoyl-CoA. (S)-3-Hydroxyoctanoyl-CoA + NAD+ <=> 3-Oxooctanoyl-CoA + NADH + H+ (R04745, EC 1.1.1.35). Catalysed by 3-hydroxyacyl-CoA dehydrogenase / enoyl-CoA hydratase / 3-hydroxybutyryl-CoA epimerase: fadJ; 3-hydroxyacyl-CoA dehydrogenase: Strain318_000192.
20) 3-Oxooctanoyl-CoA <=> Hexanoyl-CoA + Acetyl-CoA. Reaction R04747.
21) Hexanoyl-CoA => trans-Hex-2-enoyl-CoA. Reaction R04751.
22) trans-Hex-2-enoyl-CoA <=> (S)-Hydroxyhexanoyl-CoA. (S)-Hydroxyhexanoyl-CoA <=> trans-Hex-2-enoyl-CoA + H2O (R04749, EC 4.2.1.17). Catalysed by 3-hydroxyacyl-CoA dehydrogenase / enoyl-CoA hydratase / 3-hydroxybutyryl-CoA epimerase: fadJ.
23) (S)-Hydroxyhexanoyl-CoA <=> 3-Oxohexanoyl-CoA. (S)-Hydroxyhexanoyl-CoA + NAD+ <=> 3-Oxohexanoyl-CoA + NADH + H+ (R04748, EC 1.1.1.35). Catalysed by 3-hydroxyacyl-CoA dehydrogenase / enoyl-CoA hydratase / 3-hydroxybutyryl-CoA epimerase: fadJ; 3-hydroxyacyl-CoA dehydrogenase: Strain318_000192.
24) 3-Oxohexanoyl-CoA <=> Butanoyl-CoA + Acetyl-CoA. Acetyl-CoA + Butanoyl-CoA <=> CoA + 3-Oxohexanoyl-CoA (R01177, EC 2.3.1.9). Catalysed by acetyl-CoA C-acetyltransferase: Strain318_001089.
25) Butanoyl-CoA <=> Crotonoyl-CoA. Reaction R01175.
26) Crotonoyl-CoA <=> (S)-3-Hydroxybutanoyl-CoA. (S)-3-Hydroxybutanoyl-CoA <=> Crotonoyl-CoA + H2O (R03026, EC 4.2.1.17). Catalysed by 3-hydroxyacyl-CoA dehydrogenase / enoyl-CoA hydratase / 3-hydroxybutyryl-CoA epimerase: fadJ.
27) (S)-3-Hydroxybutanoyl-CoA <=> Acetoacetyl-CoA. (S)-3-Hydroxybutanoyl-CoA + NAD+ <=> Acetoacetyl-CoA + NADH + H+ (R01975, EC 1.1.1.35). Catalysed by 3-hydroxyacyl-CoA dehydrogenase / enoyl-CoA hydratase / 3-hydroxybutyryl-CoA epimerase: fadJ; 3-hydroxyacyl-CoA dehydrogenase: Strain318_000192.
28) Acetoacetyl-CoA <=> Acetyl-CoA. 2 Acetyl-CoA <=> CoA + Acetoacetyl-CoA (R00238, EC 2.3.1.9). Catalysed by acetyl-CoA C-acetyltransferase: Strain318_001089.

Further reactions:
- Acetyl-[acyl-carrier protein] + Malonyl-[acyl-carrier protein] => Acetoacetyl-[acp]. Acetyl-[acyl-carrier protein] + Malonyl-[acyl-carrier protein] <=> Acetoacetyl-[acp] + CO2 + Acyl-carrier protein (R04355, EC 2.3.1.179). Catalysed by 3-oxoacyl-[acyl-carrier-protein] synthase II: fabF (Strain318_001481).
- Butyryl-[acp] + Malonyl-[acyl-carrier protein] => 3-Oxohexanoyl-[acp]. Butyryl-[acp] + Malonyl-[acyl-carrier protein] <=> 3-Oxohexanoyl-[acp] + CO2 + Acyl-carrier protein (R04952, EC 2.3.1.179). Catalysed by 3-oxoacyl-[acyl-carrier-protein] synthase II: fabF.
- Hexanoyl-[acp] + Malonyl-[acyl-carrier protein] => 3-Oxooctanoyl-[acp]. Hexanoyl-[acp] + Malonyl-[acyl-carrier protein] <=> 3-Oxooctanoyl-[acp] + CO2 + Acyl-carrier protein (R04957, EC 2.3.1.179). Catalysed by 3-oxoacyl-[acyl-carrier-protein] synthase II: fabF.
- Octanoyl-[acp] + Malonyl-[acyl-carrier protein] => 3-Oxodecanoyl-[acp]. Octanoyl-[acp] + Malonyl-[acyl-carrier protein] <=> 3-Oxodecanoyl-[acp] + CO2 + Acyl-carrier protein (R04960, EC 2.3.1.179). Catalysed by 3-oxoacyl-[acyl-carrier-protein] synthase II: fabF.
- Decanoyl-[acp] + Malonyl-[acyl-carrier protein] => 3-Oxododecanoyl-[acp]. Decanoyl-[acp] + Malonyl-[acyl-carrier protein] <=> 3-Oxododecanoyl-[acp] + CO2 + Acyl-carrier protein (R04963, EC 2.3.1.179). Catalysed by 3-oxoacyl-[acyl-carrier-protein] synthase II: fabF.
- Dodecanoyl-[acyl-carrier protein] + Malonyl-[acyl-carrier protein] => 3-Oxotetradecanoyl-[acp]. Dodecanoyl-[acyl-carrier protein] + Malonyl-[acyl-carrier protein] <=> 3-Oxotetradecanoyl-[acp] + CO2 + Acyl-carrier protein (R04726, EC 2.3.1.179). Catalysed by 3-oxoacyl-[acyl-carrier-protein] synthase II: fabF.
- Tetradecanoyl-[acp] + Malonyl-[acyl-carrier protein] => 3-Oxohexadecanoyl-[acp]. Tetradecanoyl-[acp] + Malonyl-[acyl-carrier protein] <=> 3-Oxohexadecanoyl-[acp] + CO2 + Acyl-carrier protein (R04968, EC 2.3.1.179). Catalysed by 3-oxoacyl-[acyl-carrier-protein] synthase II: fabF.
- Acetyl-CoA => Malonyl-CoA. ATP + Acetyl-CoA + HCO3- <=> ADP + Orthophosphate + Malonyl-CoA (R00742, EC 6.4.1.2). Catalysed by acetyl-CoA carboxylase, biotin carboxylase subunit: accC (Strain318_001786); acetyl-CoA carboxylase carboxyl transferase subunit beta: accD (Strain318_001635); acetyl-CoA carboxylase biotin carboxyl carrier protein: accB (Strain318_001788).
- Malonyl-CoA => Malonyl-[acyl-carrier protein]. Malonyl-CoA + Acyl-carrier protein <=> CoA + Malonyl-[acyl-carrier protein] (R01626, EC 2.3.1.39). Catalysed by [acyl-carrier-protein] S-malonyltransferase: fabD (Strain318_001484).
- Hexadecanoic acid => Palmitoyl-CoA. ATP + Hexadecanoic acid + CoA <=> AMP + Palmitoyl-CoA + Diphosphate (R01280, EC 6.2.1.3). Catalysed by long-chain-fatty-acid---CoA ligase: Strain318_000577, Strain318_000983, Strain318_002116, Strain318_002833.
- Hexadecanoyl-[acp] => 3-Oxostearoyl-[acp]. Hexadecanoyl-[acp] + Malonyl-[acyl-carrier protein] <=> 3-Oxostearoyl-[acp] + Acyl-carrier protein + CO2 (R07762, EC 2.3.1.179). Catalysed by 3-oxoacyl-[acyl-carrier-protein] synthase II: fabF.

Modules complete in this genome:
- beta-Oxidation, acyl-CoA synthesis (M00086)
- Fatty acid biosynthesis, elongation (M00083)
- beta-Oxidation (M00087)
